# De Novo Triacylglycerol Biosynthesis TG(20:0/i-13:0/a-21:0) (SMP0140690)

Organism: Mus musculus
Category: Metabolite Pathway / Metabolic

## Summary
A triglyceride (TG, triacylglycerol, TAG, or triacylglyceride) is an ester derived from glycerol and three fatty acids. Triglycerides are the main constituents of body fat in humans and other animals, as well as vegetable fat. They are also present in the blood to enable the bidirectional transference of adipose fat and blood glucose from the liver, and are a major component of human skin oils. (Wikipedia) De novo biosynthesis of triglycerides is also known as the phosphatidic acid pathway, and it is mainly associated with the liver and adipose tissue. All membrane-localized enzymes are coloured dark green in the image. First, dihydroxyacetone phosphate (or glycerone phosphate) from glycolysis is used by the cytosolic enzyme glycerol-3-phosphate dehydrogenase [NAD(+)] to synthesize sn-glycerol 3-phosphate. Second, the mitochondrial outer membrane enzyme glycerol-3-phosphate acyltransferase esterifies an acyl-group to the sn-1 position of sn-glycerol 3-phosphate to form 1-acyl-sn-glycerol 3-phosphate (lysophosphatidic acid or LPA). The next three steps are localized to the endoplasmic reticulum membrane. The enzyme 1-acyl-sn-glycerol-3-phosphate acyltransferase converts LPA into phosphatidic acid (1,2-diacyl-sn-glycerol 3-phosphate) by esterifying an acyl-group to the sn-2 position of the glycerol backbone. Next, magnesium-dependent phosphatidate phosphatase catalyzes the conversion of phosphatidic acid into diacylglycerol. Last, the enzyme diacylglycerol O-acyltransferase synthesizes triacylglycerol from diacylglycerol and a fatty acyl-CoA.

## Proteins
Glycerol-3-phosphate dehydrogenase [NAD(+)], cytoplasmic (Gpd1, P13707); Glycerol-3-phosphate dehydrogenase [NAD(+)], cytoplasmic (Gpd1, Q5DTS5); Glycerol-3-phosphate acyltransferase; 1-acyl-sn-glycerol-3-phosphate acyltransferase

## Genes in the diagram
Gpam, Agpat1, Lpin1, Dgat1

## Metabolites
Anteisoheneicosanoyl-CoA; Coenzyme A; DG(20:0/i-13:0/0:0); Dihydroxyacetone phosphate; Eicosanoyl-CoA; Glycerol 3-phosphate; Hydrogen Ion; Isotridecanoyl-CoA; LysoPA(20:0/0:0); NAD; NADH; PA(20:0/i-13:0); Phosphate; TG(20:0/i-13:0/a-21:0); Water

## Reactions among these elements
1. Dihydroxyacetone phosphate + NADH => Glycerol 3-phosphate + NAD; catalysed by Glycerol-3-phosphate dehydrogenase [NAD(+)], cytoplasmic (Gpd1)
2. Eicosanoyl-CoA + Glycerol 3-phosphate => Coenzyme A + LysoPA(20:0/0:0); catalysed by Glycerol-3-phosphate acyltransferase (Gpam)
3. LysoPA(20:0/0:0) + Isotridecanoyl-CoA => Coenzyme A + PA(20:0/i-13:0); catalysed by 1-Acyl-sn-glycerol-3-phosphate acyltransferase (Agpat2)
4. PA(20:0/i-13:0) + Water => DG(20:0/i-13:0/0:0) + Phosphate; catalysed by Phosphatidate phosphatase (Lpin1)
5. DG(20:0/i-13:0/0:0) + Anteisoheneicosanoyl-CoA => TG(20:0/i-13:0/a-21:0) + Coenzyme A; catalysed by Diacylglycerol O-acyltransferase

## References
PMID 3027100, PMID 3755721, PMID 3015943, PMID 1721057, PMID 16682971, PMID 16141072, PMID 9299423, PMID 14656967, PMID 15367102, PMID 11792863, PMID 11138012, PMID 9789033